Path2Models BMID000000142816: Phosphonate and phosphinate metabolism
Organism: Staphylococcus aureus (strain TCH60)
1 reaction and 1 gene.
The model assigns no subsystems; reactions are grouped by the KEGG pathway of their KEGG reaction, so a group may be only a fragment of its pathway. Arrows are two-way because the pipeline did not curate directions.

1. acetyl-CoA:demethylphosphinothricin N-acetyltransferase (MNXR18463_i), EC 2.3.1.-
   H(+) + CoA + N-acetyl demethylphosphinothricin <=> acetyl-CoA(4-) + demethyl-phosphinothricin  (intracellular)
   Genes: HMPREF0772_10662